One subsystem of AGORA2 Staphylococcus aureus subsp aureus IS 122, a genome-scale metabolic model of Staphylococcus aureus subsp aureus IS 122, version 2.01: 3 reactions and 2 genes.

1. 6, 7-Dihydropteridine Reductase, EC 1.5.1.34
   6,7-dihydrobiopterin + H+ + NADH -> NAD+ + 5,6,7,8-tetrahydrobiopterin  (cytosol)
   Genes: IS122_RS06445

2. GTP Cyclohydrolase I, EC 3.5.4.16
   GTP + H2O -> 7,8-dihydroneopterin 3-triphosphate(4-) + Formate + H+  (cytosol)
   Genes: 904783.3.1034_2.peg

3. NADPH:6, 7-Dihydropteridine Oxidoreductase Ec:1.5.1.34
   6,7-dihydrobiopterin + H+ + NADPH -> NADP+ + 5,6,7,8-tetrahydrobiopterin  (cytosol)
   Genes: IS122_RS06445

Genes: IS122_RS06445, 904783.3.1034_2.peg

Subsystem: Tetrahydrobiopterin metabolism